akk_GCF_018847135.1 (Zhangjyfree/fast-mic-manuscript): reductive monocarboxylic acid cycle
Organism: an organism or community that the file does not name
3 reactions and 1 gene.

1. propanoyl-CoA:formate C-propanoyltransferase (rxn04794_c0), EC 2.3.1.-, 2.3.1.54
   CoA + 2-Oxobutyrate -> Formate + Propionyl-CoA  (cytosol)
   Genes: NZ_CP072025_1_1672
   KEGG R06987; MetaNetX MNXR102135

2. Acetyl-CoA:formate C-acetyltransferase (rxn00157_c0), EC 2.3.1.54
   Pyruvate + CoA -> Acetyl-CoA + Formate  (cytosol)
   Genes: NZ_CP072025_1_1672
   KEGG R00212; MetaNetX MNXR102514

3. pyruvate ferredoxin oxidoreductase (rxn05938_c0), EC 1.2.7.1
   H+ + CO2 + Acetyl-CoA + 2 Reducedferredoxin <-> Pyruvate + CoA + 2 Oxidizedferredoxin  (cytosol)